Reactions with no subsystem in Helicobacter pylori GAM265BSii
Subsystem of AGORA2 Helicobacter pylori GAM265BSii, a genome-scale metabolic model of Helicobacter pylori GAM265BSii, version 2.01. It holds 1 reaction.

1. bio1
   0.0030965 10-Formyltetrahydrofolate + 0.0030965 2-Demethylmenaquinone 8 + 0.0030965 5-Methyltetrahydrofolate + 0.0030965 acyl carrier protein + 0.025011 Peptidoglycan polymer (n subunits) + 0.0030965 Adenosylcobalamin + 0.42793 L-alanine + 0.0030965 S-Adenosyl-L-methionine + 0.2467 L-arginine + 0.20083 L-asparagine + 0.20083 L-aspartate + 40.1102 ATP + 0.0030965 calcium(2+) + 0.0030965 Chloride + 0.010648 cardiolipin (tetraoctadecanoyl, n-C18:0) + 0.010648 cardiolipin (14-methyl-hexadecanoyl, anteiso-C17) + 0.010648 cardiolipin (15-methyl-hexadecanoyl, iso-C17) + 0.0030965 CoA + 0.0030965 Co2+ + 0.025011 core oligosaccharide lipid A + 0.084104 CTP + 0.0030965 Cu2+ + 0.076147 L-cysteine + 0.019451 dATP + 0.012594 dCTP + 0.012594 dGTP + DNA replication + 0.02504 dTDP-L-rhamnose + 0.019451 dTTP + 0.0030965 FAD + 0.0030965 Fe2+ + 0.0030965 Fe3+ + 0.21909 L-glutamine + 0.21909 L-glutamate + 0.50987 Glycine + 0.0030965 Reduced glutathione + 0.13541 GTP + 35.5403 H2O + 0.079264 L-histidine + 0.2418 L-isoleucine + 0.0030965 potassium + 0.02504 KDO(2)-lipid IV(A) with laurate + 0.37539 L-leucine + 0.28544 L-lysine + 0.1278 L-methionine + 0.0030965 magnesium + 0.0030965 Mn2+ + 0.0030965 Menaquinone 8 + 0.0030965 NAD+ + 0.0030965 NADP+ + 0.010648 phosphatidylethanolamine (dioctadecanoyl, n-C18:0) + 0.010648 Phosphatidylethanolamine (14-methyl-hexadecanoyl, anteiso-C17) + 0.010648 Phosphatidylethanolamine (15-methyl-hexadecanoyl, iso-C17) + 0.010648 Phosphatidylglycerol (dioctadecanoyl, n-C18:0) + 0.010648 Phosphatidylglycerol (14-methyl-hexadecanoyl, anteiso-C17) + 0.010648 Phosphatidylglycerol (15-methyl-hexadecanoyl, iso-C17) + 0.15452 L-phenylalanine + 0.0030965 Protoheme + 0.18435 L-proline + Protein biosynthesis + 0.0030965 Putrescine + 0.0030965 Pyridoxal 5-phosphate + 0.0030965 Ubiquinone-8 + 0.0030965 Riboflavin + RNA transcription + 0.17946 L-serine + 0.0030965 Siroheme + 0.0030965 sulfate + 0.0030965 Spermidine + 0.0030965 5,6,7,8-Tetrahydrofolate + 0.0030965 Thiamine diphosphate + 0.21107 L-threonine + 0.047202 L-tryptophan + 0.12068 L-tyrosine + 0.025011 Undecaprenyl diphosphate + 0.090832 UTP + 0.35223 L-valine + 0.0030965 Zinc -> 0.025011 Peptidoglycan polymer (n-1 subunits) + 40 ADP + 0.0030965 apoprotein + Produced biomass + 0.0030965 Cobinamide + 0.0030965 5,6-Dimethylbenzimidazole + 40 H+ + 39.9969 phosphate + 0.48461 Diphosphate  (cytoplasm)